Citrate cycle (TCA cycle) in Peptoniphilus lacrimalis (metagenomic species pangenome msp_1057c)
Subsystem of Gut microbiome atlas model msp_1057c, a genome-scale metabolic model of Peptoniphilus lacrimalis (metagenomic species pangenome msp_1057c). It holds 7 reactions.
The model file names no subsystems; reactions are grouped by the subsystem or pathway that their identifiers have in BiGG, VMH, KEGG or MetaCyc, so a group may be only a fragment of its pathway.

1. Oxalosuccinate:NADP+ oxidoreductase (decarboxylating) (rxn00199), EC 1.1.1.42
   H+ + Oxalosuccinate => CO2 + 2-Oxoglutarate  (cytosol)

2. 2-oxoglutarate:ferredoxin oxidoreductase (decarboxylating) (rxn14048), EC 1.2.7.3
   CoA + 2-Oxoglutarate + 2 Oxidizedferredoxin => CO2 + 2 H+ + Succinyl-CoA + 2 Reducedferredoxin  (cytosol)

3. Succinate:CoA ligase (ADP-forming) (rxn00285), EC 6.2.1.4, 6.2.1.5
   ATP + CoA + Succinate <=> ADP + Phosphate + Succinyl-CoA  (cytosol)

4. succinyl-CoA:enzyme N6-(dihydrolipoyl)lysine S-succinyltransferase (rxn01872), EC 2.3.1.61
   Succinyl-CoA + Dihydrolipoamide <=> CoA + S-Succinyldihydrolipoamide  (cytosol)

5. Pyruvate:carbon-dioxide ligase (ADP-forming) (rxn00250), EC 6.4.1.1
   ATP + Pyruvate + H2CO3 <=> ADP + Phosphate + Oxaloacetate + H+  (cytosol)

6. Isocitrate:NADP+ oxidoreductase (decarboxylating) (rxn01387), EC 1.1.1.42
   NADPH + H+ + Oxalosuccinate => NADP + Isocitrate  (cytosol)

7. Succinate:ubiquinone oxidoreductase (rxn06109), EC 1.3.5.1
   Succinate + Q <=> Fumarate + QH2  (cytosol)